Fatty acid biosynthesis (even-chain) in Homo sapiens
Subsystem of blankName (saracardoso/Metabolic_Models), a genome-scale metabolic model of Homo sapiens. It holds 30 reactions and 6 genes.

- acetyl-[ACP] + H+ + malonyl-[ACP] => [ACP] + acetoacetyl-[ACP] + CO2 in the cytosol. MAR02152 (EC 2.3.1.85, 2.3.1.179), encoded by OXSM or FASN. PMID 11750882, 4452359, 6137188, 7567999, 7834997, 8962082. KEGG R04355; MetaNetX MNXR100912.
- acetoacetyl-[ACP] + H+ + NADPH => (R)-3-hydroxybutanoyl-[ACP] + NADP+ in the cytosol. MAR02153 (EC 2.3.1.85, 2.3.1.86, 1.1.1.100), encoded by FASN. PMID 11750882, 4452359, 6137188, 7567999, 7834997, 8962082. KEGG R04533; MetaNetX MNXR94951.
- (R)-3-hydroxybutanoyl-[ACP] => but-2-enoyl-[ACP] + H2O in the cytosol. MAR02154 (EC 2.3.1.85, 4.2.1.59), encoded by FASN. PMID 6137188, 8962082. KEGG R04428; MetaNetX MNXR94886.
- but-2-enoyl-[ACP] + H+ + NADPH => butyryl-[ACP] + NADP+ in the cytosol. MAR02155 (EC 2.1.3.85, 1.3.1.39), encoded by PECR or MECR or FASN. KEGG R04430; MetaNetX MNXR108884.
- butyryl-[ACP] + H+ + malonyl-[ACP] => [ACP] + 3-oxohexanoyl-[ACP] + CO2 in the cytosol. MAR02156 (EC 2.3.1.85, 2.3.1.41, 2.3.1.179), encoded by OXSM or FASN. PMID 11750882, 4452359, 6137188, 7567999, 7834997, 8962082. KEGG R04952; MetaNetX MNXR109245.
- 3-oxohexanoyl-[ACP] + H+ + NADPH => D-3-hydroxyhexanoyl-[ACP] + NADP+ in the cytosol. MAR02157 (EC 2.3.1.85, 2.3.1.86, 1.1.1.100), encoded by FASN. PMID 11750882, 4452359, 6137188, 7567999, 7834997, 8962082. KEGG R04953; MetaNetX MNXR94952.
- D-3-hydroxyhexanoyl-[ACP] => (2E)-hexenoyl-[ACP] + H2O in the cytosol. MAR02158 (EC 2.3.1.85, 4.2.1.59), encoded by FASN. PMID 7567999. KEGG R04954; MetaNetX MNXR94887.
- (2E)-hexenoyl-[ACP] + H+ + NADPH => hexanoyl-[ACP] + NADP+ in the cytosol. MAR02159 (EC 2.3.1.85, 1.3.1.39), encoded by FASN. PMID 7567999. Rhea 41833, 41832; KEGG R04956; MetaNetX MNXR109247.
- H+ + hexanoyl-[ACP] + malonyl-[ACP] => [ACP] + 3-oxooctanoyl-[ACP] + CO2 in the cytosol. MAR02160 (EC 2.3.1.85, 2.3.1.41, 2.3.1.179), encoded by OXSM or FASN. PMID 11750882, 4452359, 6137188, 7567999, 7834997, 8962082. KEGG R04957; MetaNetX MNXR109248.
- 3-oxooctanoyl-[ACP] + H+ + NADPH => (R)-3-hydroxyoctanoyl-[ACP] + NADP+ in the cytosol. MAR02161 (EC 2.3.1.85, 2.3.1.86, 1.1.1.100), encoded by FASN. PMID 11750882, 4452359, 6137188, 7567999, 7834997, 8962082. KEGG R04536; MetaNetX MNXR94953.
- (R)-3-hydroxyoctanoyl-[ACP] => (2E)-octenoyl-[ACP] + H2O in the cytosol. MAR02162 (EC 2.3.1.85, 4.2.1.59), encoded by FASN. PMID 7567999. KEGG R04537; MetaNetX MNXR94888.
- (2E)-octenoyl-[ACP] + H+ + NADPH => NADP+ + octanoyl-[ACP] in the cytosol. MAR02163 (EC 2.3.1.85, 1.3.1.39), encoded by FASN. PMID 7567999. Rhea 41849, 41848; KEGG R04959; MetaNetX MNXR109250.
- H+ + malonyl-[ACP] + octanoyl-[ACP] => [ACP] + 3-oxodecanoyl-[ACP] + CO2 in the cytosol. MAR02164 (EC 2.3.1.85, 2.3.1.41, 2.3.1.179), encoded by OXSM or FASN. PMID 11750882, 4452359, 6137188, 7567999, 7834997, 8962082. KEGG R04960; MetaNetX MNXR109251.
- 3-oxodecanoyl-[ACP] + H+ + NADPH => (R)-3-hydroxydecanoyl-[ACP] + NADP+ in the cytosol. MAR02165 (EC 2.3.1.85, 2.3.1.86, 1.1.1.100), encoded by FASN. PMID 11750882, 4452359, 6137188, 7567999, 7834997, 8962082. KEGG R04534; MetaNetX MNXR94941.
- (R)-3-hydroxydecanoyl-[ACP] => (2E)-decenoyl-[ACP] + H2O in the cytosol. MAR02166 (EC 2.3.1.85, 4.2.1.59), encoded by FASN. PMID 7567999. KEGG R04535; MetaNetX MNXR94876.
- (2E)-decenoyl-[ACP] + H+ + NADPH => decanoyl-[ACP] + NADP+ in the cytosol. MAR02167 (EC 2.3.1.85, 1.3.1.39), encoded by FASN. PMID 7567999. Rhea 41865, 41864; KEGG R04962; MetaNetX MNXR109253.
- decanoyl-[ACP] + H+ + malonyl-[ACP] => [ACP] + 3-oxododecanoyl-[ACP] + CO2 in the cytosol. MAR02168 (EC 2.3.1.85, 2.3.1.41, 2.3.1.179), encoded by OXSM or FASN. PMID 11750882, 4452359, 6137188, 7567999, 7834997, 8962082. KEGG R04963; MetaNetX MNXR109254.
- 3-oxododecanoyl-[ACP] + H+ + NADPH => D-3-hydroxydodecanoyl-[ACP] + NADP+ in the cytosol. MAR02169 (EC 2.3.1.85, 2.3.1.86, 1.1.1.100), encoded by FASN. PMID 11750882, 4452359, 6137188, 7567999, 7834997, 8962082. KEGG R04964; MetaNetX MNXR94942.
- D-3-hydroxydodecanoyl-[ACP] => (2E)-dodecenoyl-[ACP] + H2O in the cytosol. MAR02170 (EC 2.3.1.85, 4.2.1.59), encoded by FASN. PMID 7567999. KEGG R04965; MetaNetX MNXR94877.
- (2E)-dodecenoyl-[ACP] + H+ + NADPH => dodecanoyl-[ACP] + NADP+ in the cytosol. MAR02171 (EC 2.3.1.85, 1.3.1.39), encoded by FASN. PMID 7567999. Rhea 41881, 41880; KEGG R04725; MetaNetX MNXR109081.
- dodecanoyl-[ACP] + H+ + malonyl-[ACP] => [ACP] + 3-oxotetradecanoyl-[ACP] + CO2 in the cytosol. MAR02173 (EC 2.3.1.85, 2.3.1.41, 2.3.1.179), encoded by OXSM or FASN. PMID 11750882, 4452359, 6137188, 7567999, 7834997, 8962082. KEGG R04726; MetaNetX MNXR109082.
- 3-oxotetradecanoyl-[ACP] + H+ + NADPH => HMA + NADP+ in the cytosol. MAR02174 (EC 2.3.1.85, 2.3.1.86, 1.1.1.100), encoded by FASN. PMID 11750882, 4452359, 6137188, 7567999, 7834997, 8962082. KEGG R04566; MetaNetX MNXR94944.
- HMA => (2E)-tetradecenoyl-[ACP] + H2O in the cytosol. MAR02175 (EC 2.3.1.85, 4.2.1.59), encoded by FASN. PMID 7567999. KEGG R04568; MetaNetX MNXR94879.
- (2E)-tetradecenoyl-[ACP] + H+ + NADPH => NADP+ + tetradecanoyl-[ACP] in the cytosol. MAR02176 (EC 2.3.1.85, 1.3.1.39), encoded by FASN. PMID 7567999. Rhea 41897, 41896; KEGG R04967; MetaNetX MNXR109256.
- H+ + malonyl-[ACP] + tetradecanoyl-[ACP] => [ACP] + 3-oxohexadecanoyl-[ACP] + CO2 in the cytosol. MAR02178 (EC 2.3.1.85, 2.3.1.41, 2.3.1.179), encoded by OXSM or FASN. PMID 11750882, 4452359, 6137188, 7567999, 7834997, 8962082. KEGG R04968; MetaNetX MNXR109257.
- 3-oxohexadecanoyl-[ACP] + H+ + NADPH => (R)-3-hydroxypalmitoyl-[ACP] + NADP+ in the cytosol. MAR02179 (EC 2.3.1.85, 2.3.1.86, 1.1.1.100), encoded by FASN. PMID 11750882, 4452359, 6137188, 7567999, 7834997, 8962082. KEGG R04543; MetaNetX MNXR94946.
- (R)-3-hydroxypalmitoyl-[ACP] => (2E)-hexadecenoyl-[ACP] + H2O in the cytosol. MAR02180 (EC 2.3.1.85, 4.2.1.59), encoded by FASN. PMID 7567999. KEGG R04544; MetaNetX MNXR94881.
- (2E)-hexadecenoyl-[ACP] + H+ + NADPH => hexadecanoyl-[ACP] + NADP+ in the cytosol. MAR02181 (EC 2.3.1.85, 1.3.1.39), encoded by FASN. PMID 7567999. Rhea 41913, 41912; KEGG R04970; MetaNetX MNXR109259.
- acetyl-CoA + ATP + HCO3- => ADP + H+ + malonyl-CoA + Pi in the cytosol. MAR04156 (EC 6.4.1.2), encoded by ACACB or ACACA. PMID 7732023, 16854592, 18455495, 10677481, 16721829, 17126822, 235695, 24055, 6116153, 6116159, 6116163, 6138355, 7732023, 9099716. Rhea 11309, 11308; KEGG R00742; MetaNetX MNXR95219.
- acetyl-CoA + ATP + HCO3- => ADP + H+ + malonyl-CoA + Pi in the mitochondria. MAR04295 (EC 6.4.1.2), encoded by ACACB. PMID 10677481, 16721829, 17126822, 235695, 24055, 6116153, 6116159, 6116163, 6138355, 7732023, 9099716. Rhea 11309, 11308; KEGG R00742; MetaNetX MNXR95219.

Genes: OXSM, FASN, PECR, MECR, ACACB, ACACA